Cardiolipin Biosynthesis CL(11:0/i-14:0/a-17:0/18:0) (SMP0614521)

Organism: Rattus norvegicus
Category: Metabolite Pathway / Metabolic
Propagated by homology from SMP0187717

Description
Cardiolipin (CL) is an important component of the inner mitochondrial membrane where it constitutes about 20% of the total lipid composition. It is essential for the optimal function of numerous enzymes that are involved in mitochondrial energy metabolism (Wikipedia). Cardiolipin biosynthesis occurs mainly in the mitochondria, but there also exists an alternative synthesis route for CDP-diacylglycerol that takes place in the endoplasmic reticulum. This second route may supplement this pathway. All membrane-localized enzymes are coloured dark green in the image. First, dihydroxyacetone phosphate (or glycerone phosphate) from glycolysis is used by the cytosolic enzyme glycerol-3-phosphate dehydrogenase [NAD(+)] to synthesize sn-glycerol 3-phosphate. Second, the mitochondrial outer membrane enzyme glycerol-3-phosphate acyltransferase esterifies an acyl-group to the sn-1 position of sn-glycerol 3-phosphate to form 1-acyl-sn-glycerol 3-phosphate (lysophosphatidic acid or LPA). Third, the enzyme 1-acyl-sn-glycerol-3-phosphate acyltransferase converts LPA into phosphatidic acid (PA or 1,2-diacyl-sn-glycerol 3-phosphate) by esterifying an acyl-group to the sn-2 position of the glycerol backbone. PA is then transferred to the inner mitochondrial membrane to continue cardiolipin synthesis. Fourth, magnesium-dependent phosphatidate cytidylyltransferase catalyzes the conversion of PA into CDP-diacylglycerol. Fifth, CDP-diacylglycerol--glycerol-3-phosphate 3-phosphatidyltransferase synthesizes phosphatidylglycerophosphate (PGP). Sixth, phosphatidylglycerophosphatase and protein-tyrosine phosphatase dephosphorylates PGP to form phosphatidylglycerol (PG). Last, cardiolipin synthase catalyzes the synthesis of cardiolipin by transferring a phosphatidyl group from a second CDP-diacylglycerol to PG. It requires a divalent metal cation cofactor.

References
PMID 15057822, PMID 22673903, PMID 15489334, PMID 15632090